One subsystem of 1382922.3 (emmamglass/PATHGENN), a genome-scale metabolic model of Helicobacter pylori oki128: 4 reactions and 7 genes.
The model file names no subsystems; reactions are grouped by the subsystem or pathway that their identifiers have in BiGG, VMH, KEGG or MetaCyc, so a group may be only a fragment of its pathway.
Gene identifiers with a prefix, such as hpyd:HPOKI128_04400, appear to be sequence matches in KEGG and can belong to other species.

reaction | equation | compartment | EC | gene rule | PMID
ATP:carbamate phosphotransferase | Carbamate + ATP <-> ADP + Carbamoylphosphate | cytosol | 2.7.2.2 | haxi:HAALTHF_04080n or hpyd:HPOKI128_04400 or hpyd:HPOKI128_05950 | -
ethylnitronate:oxygen 2-oxidoreductase (nitrite-forming) | Ethylnitronate + FMNH2 + O2 + H+ <-> H2O + FMN + Acetaldehyde + Nitrite | cytosol | 1.13.12.16 | hpyd:HPOKI128_03690 | -
ammonium-hydroxide:NADP+ oxidoreductase | 3 NADH + Nitrite + 4 H+ -> 3 NAD + NH4OH + H2O | cytosol | 1.7.1.4 | pca:Pcar_2879 | -
reduced ferredoxin:dinitrogen oxidoreductase (ATP-hydrolysing) | N2 + 16 H2O + 16 ATP + 8 Reducedferredoxin <-> H2 + 16 ADP + 16 Phosphate + 2 NH3 + 6 H+ + 8 Oxidizedferredoxin | cytosol | 1.18.6.1 | mvu:Metvu_0884 or cfm:BJL90_12460 | -

Genes: pca:Pcar_2879, haxi:HAALTHF_04080n, hpyd:HPOKI128_04400, hpyd:HPOKI128_05950, hpyd:HPOKI128_03690, mvu:Metvu_0884, cfm:BJL90_12460

Subsystem: Nitrogen metabolism